Path2Models BMID000000140998: Carbon fixation in photosynthetic organisms
Organism: Borrelia turicatae (strain 91E135)
9 reactions and 12 genes.
The model assigns no subsystems; reactions are grouped by the KEGG pathway of their KEGG reaction, so a group may be only a fragment of its pathway. Arrows are two-way because the pipeline did not curate directions.

1. D-fructose-1,6-bisphosphate D-glyceraldehyde-3-phosphate-lyase (glycerone-phosphate-forming), EC 4.1.2.13
   D-fructofuranose 1,6-bisphosphate(4-) ⇌ D-glyceraldehyde 3-phosphate + glycerone phosphate  (intracellular)
   Genes: BT0445 or MetaCyc_GJ88_440_MONOMER
   KEGG R01068, R01070

2. D-glyceraldehyde-3-phosphate:NAD+ oxidoreductase (phosphorylating), EC 1.2.1.12, 1.2.1.13, 1.2.1.59
   H(+) + NADH(2-) + 3-phosphonato-D-glyceroyl phosphate(4-) ⇌ D-glyceraldehyde 3-phosphate + NAD(+) + phosphate  (intracellular)
   Genes: BT0057 or MetaCyc_GJ88_55_MONOMER
   KEGG R01061

3. D-glyceraldehyde-3-phosphate aldose-ketose-isomerase, EC 5.3.1.1
   glycerone phosphate ⇌ D-glyceraldehyde 3-phosphate  (intracellular)
   Genes: BT0055 or MetaCyc_GJ88_53_MONOMER
   KEGG R01015

4. D-glyceraldehyde-3-phosphate:NADP+ oxidoreductase (phosphorylating), EC 1.2.1.13, 1.2.1.59
   H(+) + 3-phosphonato-D-glyceroyl phosphate(4-) + NADPH ⇌ NADP(+) + D-glyceraldehyde 3-phosphate + phosphate  (intracellular)
   Genes: BT0057
   KEGG R01063

5. (S)-malate:NAD+ oxidoreductase, EC 1.1.1.299, 1.1.1.37, 1.1.1.38
   H(+) + NADH(2-) + oxaloacetate ⇌ NAD(+) + (S)-malate  (intracellular)
   Genes: MetaCyc_GJ88_84_MONOMER
   KEGG R00342

6. Sedoheptulose 1,7-bisphosphate D-glyceraldehyde-3-phosphate-lyase, EC 4.1.2.-, 4.1.2.13
   D-erythrose 4-phosphate(2-) + glycerone phosphate ⇌ sedoheptulose 1,7-bisphosphate(4-)  (intracellular)
   Genes: BT0445
   KEGG R01829

7. ATP:3-phospho-D-glycerate 1-phosphotransferase, EC 2.7.2.3
   3-phosphonato-D-glyceroyl phosphate(4-) + ADP ⇌ 3-phospho-D-glycerate + ATP  (intracellular)
   Genes: BT0056 or MetaCyc_GJ88_54_MONOMER
   KEGG R01512

8. D-ribose-5-phosphate aldose-ketose-isomerase, EC 5.3.1.20, 5.3.1.6
   D-ribulose 5-phosphate(2-) ⇌ D-ribose 5-phosphate  (intracellular)
   Genes: BT0657 or MetaCyc_GJ88_657_MONOMER
   KEGG R01056

9. D-Fructose-1,6-bisphosphate 1-phosphohydrolase, EC 3.1.3.11
   H2O + D-fructofuranose 1,6-bisphosphate(4-) ⇌ beta-D-fructofuranose 6-phosphate(2-) + phosphate  (intracellular)
   Genes: BT0727
   KEGG R00762, R04780